incomplete reductive TCA cycle in Blautia producta
Subsystem of YL58 (AGStecher/OMM12-Resource), a genome-scale metabolic model of Blautia producta. It holds 10 reactions and 6 genes.

1. (S)-malate hydro-lyase (fumarate-forming) (rxn00799_c0), EC 4.2.1.2
   L-Malate <=> H2O + Fumarate  (cytosol)
   Genes: QQQ93509_1 or QQQ93956_1
   KEGG R01082; MetaNetX MNXR99705

2. fumarate reductase (rxn08527_c0), EC 1.3.5.1
   Fumarate + Menaquinol 8 => Succinate + Menaquinone 8  (cytosol)
   Genes: QQQ94832_1

3. fumarate reductase complex (i.e. FRD, involved in anaerobic respiration, repressed in aerobic respiration) (rxn09272_c0), EC 1.3.5.1
   Succinate + Ubiquinone-8 => Fumarate + Ubiquinol-8  (cytosol)

4. fumarate reductase (rxn08528_c0), EC 1.3.5.1
   Fumarate + 2-Demethylmenaquinol 8 => Succinate + 2-Demethylmenaquinone 8  (cytosol)
   Genes: QQQ94832_1

5. Succinic dehydrogenase (rxn09417_c0), EC 1.3.5.1
   Succinate + Ubiquinone-6 => Fumarate + Ubiquinol-6  (cytosol)

6. succinate dehydrogenase (menaquinol 7:0 proton) (rxn13706_c0), EC 1.3.5.1
   Fumarate [cytosol] + mql7 [extracellular space] <=> Succinate [cytosol] + Menaquinone 7 [extracellular space]
   Genes: QQQ94832_1

7. succinate dehydrogenase (methylmenaquinol 7: 0proton) (rxn13707_c0), EC 1.3.5.1
   Fumarate [cytosol] + methymenaquinol 7 [extracellular space] => Succinate [cytosol] + methylmenaquinone 7 [extracellular space]
   Genes: QQQ94832_1

8. pyruvate ferredoxin oxidoreductase (rxn05938_c0), EC 1.2.7.1, 1.2.7.2
   H+ + CO2 + Acetyl-CoA + 2 Reducedferredoxin <=> Pyruvate + CoA + 2 Oxidizedferredoxin  (cytosol)
   Genes: QQQ93852_1

9. PDH2 (rxn10951_c0), EC 1.2.7.1, 1.2.7.2
   2 H+ + Pyruvate + FMN + CoA => CO2 + Acetyl-CoA + FMNH2  (cytosol)
   Genes: QQQ93852_1

10. 2-oxobutanoate:ferredoxin 2-oxidoreductase (CoA-propionylating) (rxn05940_c0), EC 1.2.7.1, 1.2.7.2
   CoA + 2-Oxobutyrate + 2 Oxidizedferredoxin => H+ + CO2 + Propionyl-CoA + 2 Reducedferredoxin  (cytosol)
   Genes: QQQ93641_1 and QQQ93852_1 and QQQ94153_1

Genes: QQQ93509_1, QQQ93956_1, QQQ93852_1, QQQ93641_1, QQQ94153_1, QQQ94832_1